One subsystem of KBase model GCF_001444425.1, a genome-scale metabolic model of Pseudohongiella spirulinae: 3 reactions and 3 genes.
The model file names no subsystems; reactions are grouped by the subsystem or pathway that their identifiers have in BiGG, VMH, KEGG or MetaCyc, so a group may be only a fragment of its pathway.

reaction | equation | compartment | EC | gene rule | PMID
Sedoheptulose 1,7-bisphosphate D-glyceraldehyde-3-phosphate-lyase | Sedoheptulose 1,7-bisphosphate <=> Glycerone-phosphate + D-Erythrose4-phosphate | cytosol | 4.1.2.-, 4.1.2.13 | PS2015_RS00465 | -
D-Fructose 6-phosphate:D-glyceraldehyde-3-phosphate glycolaldehyde transferase | D-fructose-6-phosphate + Glyceraldehyde3-phosphate <=> D-Xylulose5-phosphate + D-Erythrose4-phosphate | cytosol | 2.2.1.1 | PS2015_RS00450 | -
D-fructose-6-phosphate D-erythrose-4-phosphate-lyase (adding phosphate; acetyl-phosphate-forming) | Phosphate + D-fructose-6-phosphate => H2O + Acetylphosphate + D-Erythrose4-phosphate | cytosol | 4.1.2.22 | PS2015_RS01655 | -

Subsystem: Carbon fixation in photosynthetic organisms